quinate degradation II in an organism or community that the file does not name
Subsystem of GCA_013304445.1 (dienerlab/2026_strain_course), a genome-scale metabolic model of an organism or community that the file does not name. It holds 5 reactions and 4 genes.

1. L-quinate:NAD+ 3-oxidoreductase (rxn01363_c0), EC 1.1.1.282
   NAD + Quinate ⇌ H+ + NADH + 5-Dehydroquinate  (cytosol)
   Genes: JAAITA010000001_1_156 or JAAITA010000001_1_161 or JAAITA010000001_1_191

2. 3-Dehydroquinate hydro-lyase (rxn02213_c0), EC 4.2.1.10
   5-Dehydroquinate → H2O + 3-Dehydroshikimate  (cytosol)
   Genes: JAAITA010000026_1_29

3. Shikimate:NADP+ 3-oxidoreductase (rxn01740_c0), EC 1.1.1.25
   NADP + Shikimate ⇌ H+ + NADPH + 3-Dehydroshikimate  (cytosol)
   Genes: JAAITA010000001_1_156 or JAAITA010000001_1_161 or JAAITA010000001_1_191

4. shikimate:NAD+ 3-oxidoreductase (rxn04662_c0), EC 1.1.1.282
   NAD + Shikimate ⇌ H+ + NADH + 3-Dehydroshikimate  (cytosol)
   Genes: JAAITA010000001_1_156 or JAAITA010000001_1_161 or JAAITA010000001_1_191

5. L-quinate:NADP+ 3-oxidoreductase (rxn04661_c0), EC 1.1.1.282
   NADP + Quinate ⇌ H+ + NADPH + 5-Dehydroquinate  (cytosol)
   Genes: JAAITA010000001_1_156 or JAAITA010000001_1_161 or JAAITA010000001_1_191